Pathway: Taurine and hypotaurine metabolism - Serratia sp. UGAL515B_01
KEGG pathway seru00430
Organism: Serratia sp. UGAL515B_01 (Prokaryotes > Bacteria > Enterobacteria > Serratia)
Derived from the reference map by orthology, which does not show that the pathway is active here.
Only part of this genome's gene assignments is listed here.
Class: Metabolism > Metabolism of other amino acids

Phosphate acetyltransferase-acetate kinase pathway, acetyl-CoA => acetate (module M00579, complete in this genome):
1. Acetyl-CoA <=> Acetyl phosphate. Acetyl-CoA + Orthophosphate <=> CoA + Acetyl phosphate (R00230, EC 2.3.1.8). Catalysed by phosphate acetyltransferase: pta (OK023_10185).
2. Acetyl phosphate <=> Acetate. ATP + Acetate <=> ADP + Acetyl phosphate (R00315, EC 2.7.2.1). Catalysed by acetate kinase: ackA (OK023_10180).

Further reactions:
Taurine => 5-L-Glutamyl-taurine. (5-L-Glutamyl)-peptide + Taurine <=> Peptide + 5-L-Glutamyl-taurine (R01687, EC 2.3.2.2). Catalysed by gamma-glutamyltranspeptidase / glutathione hydrolase: ggt (OK023_13390).

Modules complete in this genome:
Phosphate acetyltransferase-acetate kinase pathway, acetyl-CoA => acetate (M00579)
